KBase model GCF_000025185.1: Porphyrin and chlorophyll metabolism
Organism: Pirellula staleyi DSM 6068
23 reactions and 14 genes.
The model file names no subsystems; reactions are grouped by the subsystem or pathway that their identifiers have in BiGG, VMH, KEGG or MetaCyc, so a group may be only a fragment of its pathway.

- 4 H+ + UroporphyrinogenI <-> 4 CO2 + CoproporphyrinogenI in the cytosol. Uroporphyrinogen I carboxy-lyase (EC 4.1.1.37), encoded by PSTA_RS00870.
- 2 5-Aminolevulinate -> 2 H2O + H+ + Porphobilinogen in the cytosol. 5-aminolevulinate hydro-lyase (adding 5-aminolevulinate and cyclizing; porphobilinogen-forming) (EC 4.2.1.24), encoded by PSTA_RS13840.
- H2O + 4 Porphobilinogen -> 4 NH3 + Hydroxymethylbilane in the cytosol. porphobilinogen:(4-[2-carboxyethyl]-3-[carboxymethyl]pyrrol-2-yl)methyltransferase (hydrolysing) (EC 2.5.1.61, 4.3.1.8), encoded by PSTA_RS11585.
- Hydroxymethylbilane <-> H2O + UroporphyrinogenIII in the cytosol. Hydroxymethylbilane hydro-lyase(cyclizing) (EC 4.2.1.75), encoded by PSTA_RS22875.
- 4 H+ + UroporphyrinogenIII <-> 4 CO2 + CoproporphyrinogenIII in the cytosol. Uroporphyrinogen-III carboxy-lyase (EC 4.1.1.37), encoded by PSTA_RS00870.
- 2 S-Adenosyl-L-methionine + CoproporphyrinogenIII <-> 2 CO2 + 2 L-Methionine + ProtoporphyrinogenIX + 2 5'-Deoxyadenosine in the cytosol. coproporphyrinogen-III:S-adenosyl-L-methionine oxidoreductase(decarboxylating) (EC 1.3.98.3, 1.3.99.22), encoded by PSTA_RS22150.
- O2 + 2 H+ + CoproporphyrinogenIII <-> 2 H2O + 2 CO2 + ProtoporphyrinogenIX in the cytosol. Coproporphyrinogen:oxygen oxidoreductase(decarboxylating) (EC 1.3.3.3), encoded by PSTA_RS00205.
- 3 O2 + 2 ProtoporphyrinogenIX <-> 6 H2O + 2 Protoporphyrin in the cytosol. Protoporphyrinogen-IX:oxygen oxidoreductase (EC 1.3.3.4), encoded by PSTA_RS23135.
- Protoporphyrin + Fe2+ <-> Heme + 2 H+ in the cytosol. protoheme ferro-lyase (protoporphyrin-forming) (EC 4.99.1.1), encoded by PSTA_RS12020.
- H2O + Heme + Farnesyldiphosphate <-> PPi + H+ + hemeO in the cytosol. protoheme IX farnesyltransferase (EC 2.5.1.-), encoded by PSTA_RS14410.
- 5-Aminolevulinate <-> L-Glutamate1-semialdehyde in the cytosol. (S)-4-Amino-5-oxopentanoate 4,5-aminomutase (EC 5.4.3.8), encoded by PSTA_RS13845.
- NADPH + H+ + L-Glutamyl-tRNA-Glu <-> NADP + L-Glutamate1-semialdehyde + tRNA-Glu in the cytosol. L-glutamate-semialdehyde: NADP+ oxidoreductase(L-glutamyl-tRNA(Glu)-forming) (EC 1.2.1.70), encoded by PSTA_RS01940.
- ATP + L-Glutamate + tRNA-Glu -> PPi + AMP + H+ + L-Glutamyl-tRNA-Glu in the cytosol. L-Glutamate:tRNA(Glu) ligase (AMP-forming) (EC 6.1.1.17, 6.1.1.24), encoded by PSTA_RS00115.
- O2 + 4 H+ + 4 Fe2+ <-> 2 H2O + 4 fe3 in the cytosol. Fe(II):oxygen oxidoreductase (EC 1.16.3.1), encoded by PSTA_RS07885.
- ATP + H+ + Cobinamide -> Triphosphate + Adenosyl cobinamide in the cytosol. ATP:cobinamide Cobeta-adenosyltransferase (EC 2.5.1.17), no gene assigned.
- ATP + Adenosyl cobinamide -> ADP + H+ + Adenosyl cobinamide phosphate in the cytosol. Adenosyl cobinamide kinase (EC 2.7.1.156), no gene assigned.
- GTP + Adenosyl cobinamide phosphate -> PPi + H+ + Adenosylcobinamide-GDP in the cytosol. Adenosyl cobinamide phosphate guanyltransferase (EC 2.7.7.62), no gene assigned.
- alpha-Ribazole + Adenosylcobinamide-GDP -> H+ + GMP + Calomide in the cytosol. Adenosylcobalamin 5'-phosphate synthase (EC 2.7.8.26), no gene assigned.
- NAD + Precorrin 2 -> NADH + 2 H+ + Sirohydrochlorin in the cytosol. S-Adenosyl-L-methionine:uroporphyrin-III C-methyltransferase (EC 1.3.1.76), no gene assigned.
- Co2+ + Sirohydrochlorin <-> 2 H+ + Cobalt-precorrin 2 in the cytosol. sirohydrochlorin cobalt-lyase (EC 4.99.1.3), encoded by PSTA_RS20490.
- Sirohydrochlorin + Fe2+ -> 2 H+ + Siroheme in the cytosol. S-Adenosyl-L-methionine:uroporphyrin-III C-methyltransferase (EC 4.99.1.4), no gene assigned.
- Nicotinate ribonucleotide + Dimethylbenzimidazole -> H+ + Niacin + alpha-Ribazole 5'-phosphate in the cytosol. Nicotinate-nucleotide:dimethylbenzimidazole phospho-D-ribosyltransferase (EC 2.4.2.21), no gene assigned.
- H2O + alpha-Ribazole 5'-phosphate -> Phosphate + alpha-Ribazole in the cytosol. alpha-ribazole 5-phosphate phosphatase (EC 3.1.3.73), no gene assigned.